One subsystem of Gut microbiome atlas model msp_0195, a genome-scale metabolic model of Desulfovibrio piger (metagenomic species pangenome msp_0195): 7 reactions.
The model file names no subsystems; reactions are grouped by the subsystem or pathway that their identifiers have in BiGG, VMH, KEGG or MetaCyc, so a group may be only a fragment of its pathway.

1. ATP:sulfate adenylyltransferase, EC 2.7.7.4
   ATP + Selenate <=> PPi + Adenylylselenate  (cytosol)

2. O-Succinyl-L-homoserine succinate-lyase (adding cysteine), EC 2.5.1.48
   Selenocysteine + O-Succinylhomoserine <=> Succinate + H+ + Selenocystathionine  (cytosol)

3. Selenocystathionine L-homocysteine-lyase (deaminating), EC 4.4.1.8
   H2O + Selenocystathionine => NH3 + Pyruvate + Selenohomocysteine  (cytosol)

4. O-Phosphorylhomoserine succinate-lyase (adding cysteine), EC 2.5.1.48
   Selenocysteine + O-Phosphorylhomoserine <=> Phosphate + H+ + Selenocystathionine  (cytosol)

5. Hydrogen selenide:NADP+ oxidoreductase, EC 1.8.1.-
   3 NADPH + 3 H+ + Selenite => 3 H2O + 3 NADP + Selenide  (cytosol)

6. ATP:selenide, water phosphotransferase, EC 2.7.9.3
   H2O + ATP + Selenide <=> Phosphate + AMP + 2 H+ + Selenophosphate  (cytosol)

7. selenocysteine synthase, EC 2.9.1.1
   2 H+ + Selenophosphate + L-Seryl-tRNA(Sec) <=> Phosphate + L-Selenocysteinyl-tRNA(Sec)  (cytosol)

Subsystem: Selenocompound metabolism